Inorganic Ion Transport and Metabolism in an organism or community that the file does not name
Subsystem of SRR9274711.asm1 (Gibbons-Lab/2021_microbiome_course_data), a genome-scale metabolic model of an organism or community that the file does not name. It holds 34 reactions and 33 genes.
The model file names no subsystems; reactions are grouped by the subsystem or pathway that their identifiers have in BiGG, VMH, KEGG or MetaCyc, so a group may be only a fragment of its pathway.

- ATP [cytosol] + Copper [cytosol] + H2O [cytosol] → ADP [cytosol] + Copper [periplasm] + H+ [cytosol] + Phosphate [cytosol]. Copper (Cu+2) ABC transporter (periplasm) (EC 3.6.3.4), encoded by k141_14_10 or k141_1_21. Rhea 10376, 10377; MetaNetX MNXR96950.
- ATP [cytosol] + Fe2+ [periplasm] + H2O [cytosol] → ADP [cytosol] + Fe2+ [cytosol] + H+ [cytosol] + Phosphate [cytosol]. Iron (II) transport via ABC system (periplasm), encoded by k141_17_20 or k141_37_39. MetaNetX MNXR99504.
- Fe2+ [periplasm] + H+ [periplasm] → Fe2+ [cytosol] + H+ [cytosol]. Iron (II) transport in via proton symport (periplasm), encoded by k141_25_5. Rhea 29579, 29580; MetaNetX MNXR99501.
- ATP [cytosol] + Iron (Fe3+) [periplasm] + H2O [cytosol] → ADP [cytosol] + Iron (Fe3+) [cytosol] + H+ [cytosol] + Phosphate [cytosol]. Iron (III) transport via ABC system (periplasm to cytoplasm) (EC 3.6.3.30), encoded by k141_1_153. Rhea 12332, 12333; MetaNetX MNXR99525.
- ATP [cytosol] + Fe-enterobactin [periplasm] + H2O [cytosol] → ADP [cytosol] + Fe-enterobactin [cytosol] + H+ [cytosol] + Phosphate [cytosol]. Fe-enterobactin transport via ABC system (periplasm) (EC 3.6.3.34), no gene assigned. MetaNetX MNXR99546.
- FADH2 + 2 Fe-enterobactin → 2 Enterochelin + FAD + 2 Fe2+ + 2 H+ in the cytosol. Fe-enterobactin reduction (Fe(III)-unloading), no gene assigned. MetaNetX MNXR99543.
- Enterochelin [periplasm] + H+ [periplasm] → Enterochelin [extracellular space] + H+ [cytosol]. Enterochelin transport (secretion periplasm), no gene assigned. MetaNetX MNXR99548.
- Hydrogen sulfide + 2 O2 → 2 H+ + Sulfate in the cytosol. Hydrogen sulfide oxidation, spontaneous (no gene). MetaNetX MNXR100493.
- ATP [cytosol] + H2O [cytosol] + Mercury charged 2 [cytosol] → ADP [cytosol] + H+ [cytosol] + Mercury charged 2 [periplasm] + Phosphate [cytosol]. Mercury (Hg+2) ABC transporter (periplasm), encoded by k141_14_10. MetaNetX MNXR100623.
- H+ [periplasm] + Potassium [periplasm] → H+ [cytosol] + Potassium [cytosol]. Potassium transport in via proton symport (periplasm), encoded by k141_36_22. Rhea 28490, 28491; MetaNetX MNXR100951.
- ATP [cytosol] + H2O [cytosol] + Magnesium [periplasm] → ADP [cytosol] + H+ [cytosol] + Magnesium [cytosol] + Phosphate [cytosol]. Magnesium (Mg+2) ABC transporter (ubtake, periplasm) (EC 3.6.3.2), encoded by k141_14_129 or k141_60_47. Rhea 10260, 10261; MetaNetX MNXR101505.
- 2 H+ [periplasm] + Sodium [cytosol] → 2 H+ [cytosol] + Sodium [periplasm]. Sodium proton antiporter (H:NA is 2) (periplasm), encoded by k141_37_23. Rhea 29251, 29252; MetaNetX MNXR101915.
- Ammonium [periplasm] ⇌ Ammonium [cytosol]. Ammonia reversible transport (periplasm), encoded by k141_44_11 (can also be spontaneous). Rhea 28747, 28748; MetaNetX MNXR101950.
- O2 [periplasm] ⇌ O2 [cytosol]. O2 transport via diffusion (periplasm), spontaneous (no gene). MetaNetX MNXR102090.
- H+ [periplasm] + Phosphate [periplasm] → H+ [cytosol] + Phosphate [cytosol]. Phosphate reversible transport via symport (periplasm), encoded by k141_40_27. Rhea 29939, 29940; MetaNetX MNXR102872.
- ATP [cytosol] + H2O [cytosol] + Phosphate [periplasm] → ADP [cytosol] + H+ [cytosol] + 2 Phosphate [cytosol]. Phosphate transport via ABC system (uptake, periplasm) (EC 3.6.3.27), encoded by (k141_1_186 and k141_1_188) or (k141_1_186 and k141_1_187 and k141_1_188) or (k141_1_185 and k141_1_186 and k141_1_187 and k141_1_188). Rhea 24440, 24441; MetaNetX MNXR102870.
- ATP [cytosol] + H2O [cytosol] + Salmochelin-S4-Fe-III [periplasm] → ADP [cytosol] + H+ [cytosol] + Phosphate [cytosol] + Salmochelin-S4-Fe-III [cytosol]. Salmochelin S4 Fe III transport via ABC system periplasm, no gene assigned. MetaNetX MNXR104256.
- FADH2 + 2 Salmochelin-S4-Fe-III → FAD + 2 Fe2+ + 4 H+ + 2 Salmochelin-S4 in the cytosol. Salmochelin S4 Fe III reduction Fe III unloading, no gene assigned. MetaNetX MNXR104253.
- H+ [periplasm] + Salmochelin-S4 [periplasm] → H+ [cytosol] + Salmochelin-S4 [extracellular space]. Salmochelin S4 transport secretion periplasm, no gene assigned. MetaNetX MNXR104261.
- ATP [cytosol] + H2O [cytosol] + Thiosulfate [periplasm] → ADP [cytosol] + H+ [cytosol] + Phosphate [cytosol] + Thiosulfate [cytosol]. Thiosulfate transport via ABC system (periplasm) (EC 3.6.3.25), encoded by k141_17_157 or k141_1_153 or (k141_1_153 and k141_60_120). Rhea 29871, 29872; MetaNetX MNXR104964.
- ATP [cytosol] + Cadmium [cytosol] + H2O [cytosol] → ADP [cytosol] + Cadmium [periplasm] + H+ [cytosol] + Phosphate [cytosol]. Cadmium (Cd+2) ABC transporter (periplasm) (EC 3.6.3.3, 3.6.3.46), encoded by k141_14_10 or k141_1_21. Rhea 12132, 12133; MetaNetX MNXR96495.
- Cadmium [periplasm] → Cadmium [cytosol]. Cadmium (+2) transport in via permease (no H+), no gene assigned. Rhea 28707, 28708; MetaNetX MNXR96499.
- Cadmium [cytosol] + H+ [periplasm] → Cadmium [periplasm] + H+ [cytosol]. Cadmium (Cd+2) transport out via proton antiport (periplasm), encoded by k141_60_143. Rhea 28739, 28740; MetaNetX MNXR96497.
- ATP [cytosol] + Co2+ [cytosol] + H2O [cytosol] → ADP [cytosol] + Co2+ [periplasm] + H+ [cytosol] + Phosphate [cytosol]. Cobalt (Co+2) ABC transporter (periplasm), encoded by k141_14_10 or (k141_25_54 and k141_8_87). Rhea 32779, 32780; MetaNetX MNXR96819.
- ATP [cytosol] + Co2+ [periplasm] + H2O [cytosol] → ADP [cytosol] + Co2+ [cytosol] + H+ [cytosol] + Phosphate [cytosol]. Cobalt II transport via ABC system periplasm I, encoded by k141_17_93 or k141_8_87 or (k141_25_54 and k141_8_87). Rhea 32779, 32780; MetaNetX MNXR96862.
- Co2+ [cytosol] + H+ [periplasm] → Co2+ [periplasm] + H+ [cytosol]. Cobalt (Co+2) transport out via proton antiport (periplasm), encoded by k141_60_143. MetaNetX MNXR96820.
- H+ [periplasm] + Manganese [cytosol] → H+ [cytosol] + Manganese [periplasm]. Manganese (Mn+2) transport out via proton antiport (periplasm), encoded by k141_60_143. MetaNetX MNXR101669.
- ATP [cytosol] + H2O [cytosol] + Manganese [periplasm] → ADP [cytosol] + H+ [cytosol] + Manganese [cytosol] + Phosphate [cytosol]. Manganese Mn2 transport via ABC system periplasm (EC 3.6.3.35), encoded by k141_17_20 or k141_17_61 or (k141_17_20 and k141_17_21). Rhea 17365, 17366; MetaNetX MNXR101680.
- ATP [cytosol] + H2O [cytosol] + Nickel [cytosol] → ADP [cytosol] + H+ [cytosol] + Nickel [periplasm] + Phosphate [cytosol]. Nickle (Ni+2) ABC transporter (periplasm) (EC 3.6.3.24), encoded by k141_14_10 or k141_17_181 or k141_17_182. Rhea 15557, 15558; MetaNetX MNXR101955.
- ATP [cytosol] + H2O [cytosol] + Nickel [periplasm] → ADP [cytosol] + H+ [cytosol] + Nickel [cytosol] + Phosphate [cytosol]. Nickel transport via ABC system (uptake, periplasm) (EC 3.6.3.24), encoded by k141_60_47 or k141_60_56 or k141_8_87 or (k141_25_54 and k141_8_87) or (k141_60_54 and k141_60_55) or (k141_17_184 and k141_40_47 and k141_60_54) or (k141_40_47 and k141_60_54 and k141_60_55) or (k141_17_181 and k141_17_182 and k141_60_54 and k141_60_55). Rhea 15557, 15558; MetaNetX MNXR101959.
- H+ [periplasm] + Nickel [cytosol] → H+ [cytosol] + Nickel [periplasm]. Nickle (Ni+2) transport out via proton antiport (periplasm), encoded by k141_60_143. MetaNetX MNXR101956.
- ATP [cytosol] + H2O [cytosol] + Zinc [cytosol] → ADP [cytosol] + H+ [cytosol] + Phosphate [cytosol] + Zinc [periplasm]. Zinc (Zn+2) ABC transporter, efflux (periplasm) (EC 3.6.3.5), encoded by k141_14_10 or k141_1_21. Rhea 20621, 20622; MetaNetX MNXR105277.
- ATP [cytosol] + H2O [cytosol] + Zinc [periplasm] → ADP [cytosol] + H+ [cytosol] + Phosphate [cytosol] + Zinc [cytosol]. Zinc (Zn+2) transport via ABC system (periplasm) (EC 3.6.3.5), encoded by k141_17_20 or k141_20_37 or k141_25_54 or k141_48_21 or (k141_17_20 and k141_17_21). Rhea 29795, 29796; MetaNetX MNXR105281.
- H+ [periplasm] + Zinc [cytosol] → H+ [cytosol] + Zinc [periplasm]. Zinc (Zn+2) transport out via proton antiport (periplasm), encoded by k141_60_143. Rhea 28839, 28840; MetaNetX MNXR105278.